Primary bile acid biosynthesis in Companilactobacillus farciminis KCTC 3681 = DSM 20184
Subsystem of Lactobacillus farciminis KCTC 3681 = DSM 20184 (Tjmoutinho/Lactobacillus), a genome-scale metabolic model of Companilactobacillus farciminis KCTC 3681 = DSM 20184. It holds 6 reactions and 3 genes.
The model file names no subsystems; reactions are grouped by the subsystem or pathway that their identifiers have in BiGG, VMH, KEGG or MetaCyc, so a group may be only a fragment of its pathway.

1. chenodeoxycholoyltaurine amidohydrolase (rxn02796_c), EC 3.5.1.24, 3.5.1.74
   H2O + Taurochenodeoxycholate <=> Taurine + Chenodiol  (cytosol)
   Genes: 936140_._5_._peg_._1

2. Taurocholate amidohydrolase (rxn02015_c), EC 3.5.1.24
   H2O + Taurocholate <=> Taurine + Cholate  (cytosol)
   Genes: 936140_._5_._peg_._1

3. Glycocholate amidohydrolase (rxn04068_c), EC 3.5.1.24
   H2O + Glycocholate <=> Glycine + Cholate  (cytosol)
   Genes: 936140_._5_._peg_._1

4. Glycochenodeoxycholate amidohydrolase (rxn02795_c), EC 3.5.1.24
   H2O + Glycochenodeoxycholate <=> Glycine + Chenodiol  (cytosol)
   Genes: 936140_._5_._peg_._1

5. 3alpha,7alpha,12alpha-trihydroxy-5beta-cholanoyl-CoA:propanoyl-CoA C-acyltransferase (rxn02639_c), EC 2.3.1.176
   Propionyl-CoA + Choloyl-CoA <=> CoA + 3alpha,7alpha,12alpha-Trihydroxy-5beta-24-oxocholestanoyl-CoA  (cytosol)
   Genes: 936140_._5_._peg_._550 or 936140_._5_._peg_._703

6. Propanoyl-CoA:acetyl-CoA C-acyltransferase (rxn14138_c), EC 2.3.1.176
   Propionyl-CoA + Chenodeoxycholoyl-CoA <=> CoA + 3alpha,7alpha-Dihydroxy-5beta-24-oxocholestanoyl-CoA  (cytosol)
   Genes: 936140_._5_._peg_._550 or 936140_._5_._peg_._703